One subsystem of ST32125_grampos_2022gapclosed (jeremymchacon/comets_protocols), a genome-scale metabolic model of an organism or community that the file does not name: 7 reactions and 8 genes.
The model file names no subsystems; reactions are grouped by the subsystem or pathway that their identifiers have in BiGG, VMH, KEGG or MetaCyc, so a group may be only a fragment of its pathway.

- Betaine aldehyde + H2O + NAD+ => Glycine betaine + 2 H+ + NADH in the cytosol. Betaine-aldehyde dehydrogenase (EC 1.2.1.8), encoded by G_ST2767724462 or ST2767728782 or ST2767731150.
- Glycine betaine + L-Homocysteine => L-Methionine + N,N-Dimethylglycine in the cytosol. Betaine-homocysteine S-methyltransferase (EC 2.1.1.5), no gene assigned.
- FAD + H2O + N,N-Dimethylglycine <=> FADH2 + Formaldehyde + Sarcosine in the cytosol. DMGDH, no gene assigned.
- Hydrogen sulfide + L-Serine => L-Cysteine + H2O in the cytosol. L-cysteine (EC 4.2.1.22), encoded by ST2767724613.
- Glycine + H+ + Lipoylprotein => CO2 + S Aminomethyldihydrolipoylprotein in the cytosol. Glycine-cleavage complex (EC 1.4.4.2), encoded by G_ST2767728923 or ST2767729867.
- NAD+ + Dihydrolipoyl carrier protein LarG => H+ + NADH + Lipoyl carrier protein LarG in the cytosol. Dihydrolipoamide dehydrogenase, no gene assigned.
- 2-Oxobutanoate + CoA + NAD+ => CO2 + NADH + Propanoyl-CoA in the cytosol. 2-Oxobutanoate dehydrogenase, cytosolic, encoded by G_ST2767727073 and ST2767727083.

Genes: G_ST2767724462, ST2767728782, ST2767731150, ST2767724613, G_ST2767728923, ST2767729867, G_ST2767727073, ST2767727083

Subsystem: Glycine, serine and threonine metabolism